blankName (saracardoso/Metabolic_Models): Keratan sulfate degradation
Organism: Homo sapiens
76 reactions and 13 genes.

reaction | equation | compartment | EC | gene rule | PMID
MAR07373 | H2O + keratan sulfate I => 6-deoxy-L-galactose + keratan sulfate I, degradation product 1 | extracellular | 3.2.1.51 | FUCA2 or FUCA1 | - Closed in the default model.
MAR07375 | H2O + keratan sulfate I => 6-deoxy-L-galactose + keratan sulfate I, degradation product 1 | lysosome | 3.2.1.51 | FUCA2 or FUCA1 | -
MAR07376 | H2O + keratan sulfate I, degradation product 1 => [protein]-L-asparagine + keratan sulfate I, degradation product 2 | lysosome | 3.5.1.26 | AGA | -
MAR07377 | H2O + keratan sulfate I, degradation product 2 => keratan sulfate I, degradation product 3 + N-acetylglucosamine | lysosome | 3.2.1.96 | ENGASE | -
MAR07378 | H2O + keratan sulfate I, degradation product 3 => keratan sulfate I, degradation product 4 + N-acetylneuraminate | lysosome | 3.1.6.4, 3.2.1.18, 3.2.1.23, 3.4.16.5 | CTSA and GALNS and GLB1 and NEU1 | -
MAR07379 | H2O + keratan sulfate I, degradation product 4 => H+ + keratan sulfate I, degradation product 5 + sulfate | lysosome | 3.1.6.4, 3.2.1.18, 3.2.1.23, 3.4.16.5 | CTSA and GALNS and GLB1 and NEU1 | -
MAR07380 | 2 H2O + keratan sulfate I, degradation product 5 => 2 galactose + keratan sulfate I, degradation product 6 | lysosome | 3.1.6.4, 3.2.1.18, 3.2.1.23, 3.4.16.5 | CTSA and GALNS and GLB1 and NEU1 | -
MAR07381 | H2O + keratan sulfate I, degradation product 6 => H+ + keratan sulfate I, degradation product 7 + sulfate | lysosome | 3.1.6.14 | GNS | -
MAR07383 | 2 H2O + keratan sulfate I, degradation product 7 => keratan sulfate I, degradation product 8 + 2 N-acetylglucosamine | lysosome | 3.2.1.52 | HEXB or HEXD or HEXA | -
MAR07384 | H2O + keratan sulfate I, degradation product 8 => galactose + keratan sulfate I, degradation product 9 | lysosome | 3.1.6.4, 3.2.1.18, 3.2.1.23, 3.4.16.5 | CTSA and GALNS and GLB1 and NEU1 | -
MAR07385 | H2O + keratan sulfate I, degradation product 9 => H+ + keratan sulfate I, degradation product 10 + sulfate | lysosome | 3.1.6.14 | GNS | -
MAR07386 | H2O + keratan sulfate I, degradation product 10 => keratan sulfate I, degradation product 11 + N-acetylglucosamine | lysosome | 3.2.1.52 | HEXB or HEXD or HEXA | -
MAR07388 | H2O + keratan sulfate I, degradation product 11 => galactose + keratan sulfate I, degradation product 12 | lysosome | 3.1.6.4, 3.2.1.18, 3.2.1.23, 3.4.16.5 | CTSA and GALNS and GLB1 and NEU1 | -
MAR07389 | H2O + keratan sulfate I, degradation product 12 => H+ + keratan sulfate I, degradation product 13 + sulfate | lysosome | 3.1.6.14 | GNS | -
MAR07390 | H2O + keratan sulfate I, degradation product 13 => keratan sulfate I, degradation product 14 + N-acetylglucosamine | lysosome | 3.2.1.52 | HEXB or HEXD or HEXA | -
MAR07392 | H2O + keratan sulfate I, degradation product 14 => galactose + keratan sulfate I, degradation product 15 | lysosome | 3.1.6.4, 3.2.1.18, 3.2.1.23, 3.4.16.5 | CTSA and GALNS and GLB1 and NEU1 | -
MAR07393 | H2O + keratan sulfate I, degradation product 15 => H+ + keratan sulfate I, degradation product 16 + sulfate | lysosome | 3.1.6.14 | GNS | -
MAR07394 | H2O + keratan sulfate I, degradation product 16 => keratan sulfate I, degradation product 17 + N-acetylglucosamine | lysosome | 3.2.1.52 | HEXB or HEXD or HEXA | -
MAR07396 | H2O + keratan sulfate I, degradation product 17 => galactose + keratan sulfate I, degradation product 18 | lysosome | 3.1.6.4, 3.2.1.18, 3.2.1.23, 3.4.16.5 | CTSA and GALNS and GLB1 and NEU1 | -
MAR07397 | H2O + keratan sulfate I, degradation product 18 => H+ + keratan sulfate I, degradation product 19 + sulfate | lysosome | 3.1.6.14 | GNS | -
MAR07399 | H2O + keratan sulfate I, degradation product 19 => keratan sulfate I, degradation product 20 + N-acetylglucosamine | lysosome | 3.2.1.52 | HEXB or HEXD or HEXA | -
MAR07400 | H2O + keratan sulfate I, degradation product 20 => galactose + keratan sulfate I, degradation product 21 | lysosome | 3.1.6.4, 3.2.1.18, 3.2.1.23, 3.4.16.5 | CTSA and GALNS and GLB1 and NEU1 | -
MAR07401 | H2O + keratan sulfate I, degradation product 21 => H+ + keratan sulfate I, degradation product 22 + sulfate | lysosome | 3.1.6.14 | GNS | -
MAR07402 | H2O + keratan sulfate I, degradation product 22 => keratan sulfate I, degradation product 23 + N-acetylglucosamine | lysosome | 3.2.1.52 | HEXB or HEXD or HEXA | -
MAR07404 | H2O + keratan sulfate I, degradation product 23 => galactose + keratan sulfate I, degradation product 24 | lysosome | 3.1.6.4, 3.2.1.18, 3.2.1.23, 3.4.16.5 | CTSA and GALNS and GLB1 and NEU1 | -
MAR07405 | H2O + keratan sulfate I, degradation product 24 => H+ + keratan sulfate I, degradation product 25 + sulfate | lysosome | 3.1.6.14 | GNS | -
MAR07406 | H2O + keratan sulfate I, degradation product 25 => keratan sulfate I, degradation product 26 + N-acetylglucosamine | lysosome | 3.2.1.52 | HEXB or HEXD or HEXA | -
MAR07408 | H2O + keratan sulfate I, degradation product 26 => galactose + keratan sulfate I, degradation product 27 | lysosome | 3.1.6.4, 3.2.1.18, 3.2.1.23, 3.4.16.5 | CTSA and GALNS and GLB1 and NEU1 | -
MAR07409 | H2O + keratan sulfate I, degradation product 27 => H+ + keratan sulfate I, degradation product 28 + sulfate | lysosome | 3.1.6.14 | GNS | -
MAR07410 | H2O + keratan sulfate I, degradation product 28 => keratan sulfate I, degradation product 29 + N-acetylglucosamine | lysosome | 3.2.1.52 | HEXB or HEXD or HEXA | -
MAR07412 | H2O + keratan sulfate I, degradation product 29 => galactose + keratan sulfate I, degradation product 30 | lysosome | 3.1.6.4, 3.2.1.18, 3.2.1.23, 3.4.16.5 | CTSA and GALNS and GLB1 and NEU1 | -
MAR07413 | H2O + keratan sulfate I, degradation product 30 => H+ + keratan sulfate I, degradation product 31 + sulfate | lysosome | 3.1.6.14 | GNS | -
MAR07414 | H2O + keratan sulfate I, degradation product 31 => keratan sulfate I, degradation product 32 + N-acetylglucosamine | lysosome | 3.2.1.52 | HEXB or HEXD or HEXA | -
MAR07416 | H2O + keratan sulfate I, degradation product 32 => galactose + keratan sulfate I, degradation product 33 | lysosome | 3.1.6.4, 3.2.1.18, 3.2.1.23, 3.4.16.5 | CTSA and GALNS and GLB1 and NEU1 | -
MAR07417 | H2O + keratan sulfate I, degradation product 33 => H+ + keratan sulfate I, degradation product 34 + sulfate | lysosome | 3.1.6.14 | GNS | -
MAR07419 | H2O + keratan sulfate I, degradation product 34 => keratan sulfate I, degradation product 35 + N-acetylglucosamine | lysosome | 3.2.1.52 | HEXB or HEXD or HEXA | -
MAR07420 | H2O + keratan sulfate I, degradation product 35 => galactose + keratan sulfate I, degradation product 36 | lysosome | 3.1.6.4, 3.2.1.18, 3.2.1.23, 3.4.16.5 | CTSA and GALNS and GLB1 and NEU1 | -
MAR07421 | H2O + keratan sulfate I, degradation product 36 => H+ + keratan sulfate I, degradation product 37 + sulfate | lysosome | 3.1.6.14 | GNS | -
MAR07422 | H2O + keratan sulfate I, degradation product 37 => keratan sulfate I, degradation product 38 + N-acetylglucosamine | lysosome | 3.2.1.52 | HEXB or HEXD or HEXA | -
MAR07424 | H2O + keratan sulfate I, degradation product 38 => galactose + keratan sulfate I, degradation product 39 | lysosome | 3.1.6.4, 3.2.1.18, 3.2.1.23, 3.4.16.5 | CTSA and GALNS and GLB1 and NEU1 | -
MAR07425 | H2O + keratan sulfate I, degradation product 39 => keratan sulfate I, degradation product 40 + N-acetylglucosamine | lysosome | 3.2.1.52 | HEXB or HEXD or HEXA | -
MAR07426 | H2O + keratan sulfate I, degradation product 40 => galactose + keratan sulfate I, degradation product 41 | lysosome | 3.1.6.4, 3.2.1.18, 3.2.1.23, 3.4.16.5 | CTSA and GALNS and GLB1 and NEU1 | -
MAR07427 | H2O + keratan sulfate I, degradation product 41 => (alpha-D-mannosyl)2-beta-D-mannosyl-N-acetylglucosamine + N-acetylglucosamine | lysosome | 3.2.1.52 | HEXB or HEXD or HEXA | -
MAR07423 | 2 H2O + keratan sulfate I, degradation product 36 => H+ + keratan sulfate I, degradation product 38 + N-acetylglucosamine + sulfate | lysosome | 3.2.1.52 | HEXB or HEXD or HEXA | - Closed in the default model.
MAR07418 | 2 H2O + keratan sulfate I, degradation product 33 => H+ + keratan sulfate I, degradation product 35 + N-acetylglucosamine + sulfate | lysosome | 3.2.1.52 | HEXB or HEXD or HEXA | - Closed in the default model.
MAR07415 | 2 H2O + keratan sulfate I, degradation product 30 => H+ + keratan sulfate I, degradation product 32 + N-acetylglucosamine + sulfate | lysosome | 3.2.1.52 | HEXB or HEXD or HEXA | - Closed in the default model.
MAR07411 | 2 H2O + keratan sulfate I, degradation product 27 => H+ + keratan sulfate I, degradation product 29 + N-acetylglucosamine + sulfate | lysosome | 3.2.1.52 | HEXB or HEXD or HEXA | - Closed in the default model.
MAR07407 | 2 H2O + keratan sulfate I, degradation product 24 => H+ + keratan sulfate I, degradation product 26 + N-acetylglucosamine + sulfate | lysosome | 3.2.1.52 | HEXB or HEXD or HEXA | - Closed in the default model.
MAR07403 | 2 H2O + keratan sulfate I, degradation product 21 => H+ + keratan sulfate I, degradation product 23 + N-acetylglucosamine + sulfate | lysosome | 3.2.1.52 | HEXB or HEXD or HEXA | - Closed in the default model.
MAR07398 | 2 H2O + keratan sulfate I, degradation product 18 => H+ + keratan sulfate I, degradation product 20 + N-acetylglucosamine + sulfate | lysosome | 3.2.1.52 | HEXB or HEXD or HEXA | - Closed in the default model.
MAR07395 | 2 H2O + keratan sulfate I, degradation product 15 => H+ + keratan sulfate I, degradation product 17 + N-acetylglucosamine + sulfate | lysosome | 3.2.1.52 | HEXB or HEXD or HEXA | - Closed in the default model.
MAR07391 | 2 H2O + keratan sulfate I, degradation product 12 => H+ + keratan sulfate I, degradation product 14 + N-acetylglucosamine + sulfate | lysosome | 3.2.1.52 | HEXB or HEXD or HEXA | - Closed in the default model.
MAR07387 | 2 H2O + keratan sulfate I, degradation product 9 => H+ + keratan sulfate I, degradation product 11 + N-acetylglucosamine + sulfate | lysosome | 3.2.1.52 | HEXB or HEXD or HEXA | - Closed in the default model.
MAR07382 | 3 H2O + keratan sulfate I, degradation product 6 => H+ + keratan sulfate I, degradation product 8 + 2 N-acetylglucosamine + sulfate | lysosome | 3.2.1.52 | HEXB or HEXD or HEXA | - Closed in the default model.
MAR07455 | H2O + keratan sulfate II (core 2-linked) => keratan sulfate II (core 2-linked), degradation product 1 + N-acetylneuraminate | lysosome | 3.1.6.4, 3.2.1.18, 3.2.1.23, 3.4.16.5 | CTSA and GALNS and GLB1 and NEU1 | -
MAR07456 | H2O + keratan sulfate II (core 2-linked), degradation product 1 => H+ + keratan sulfate II (core 2-linked), degradation product 2 + sulfate | lysosome | 3.1.6.4, 3.2.1.18, 3.2.1.23, 3.4.16.5 | CTSA and GALNS and GLB1 and NEU1 | -
MAR07457 | 2 H2O + keratan sulfate II (core 2-linked), degradation product 2 => 2 galactose + keratan sulfate II (core 2-linked), degradation product 3 | lysosome | 3.1.6.4, 3.2.1.18, 3.2.1.23, 3.4.16.5 | CTSA and GALNS and GLB1 and NEU1 | -
MAR07458 | H2O + keratan sulfate II (core 2-linked), degradation product 3 => H+ + keratan sulfate II (core 2-linked), degradation product 4 + sulfate | lysosome | 3.1.6.14 | GNS | -
MAR07460 | H2O + keratan sulfate II (core 2-linked), degradation product 4 => keratan sulfate II (core 2-linked), degradation product 5 + N-acetylglucosamine | lysosome | 3.2.1.52 | HEXB or HEXD or HEXA | -
MAR07461 | H2O + keratan sulfate II (core 2-linked), degradation product 5 => galactose + keratan sulfate II (core 2-linked), degradation product 6 | lysosome | 3.1.6.4, 3.2.1.18, 3.2.1.23, 3.4.16.5 | CTSA and GALNS and GLB1 and NEU1 | -
MAR07462 | 2 H2O + keratan sulfate II (core 2-linked), degradation product 6 => H+ + keratan sulfate II (core 2-linked), degradation product 8 + N-acetylglucosamine + sulfate | lysosome | 3.2.1.52 | HEXB or HEXD or HEXA | -
MAR07465 | H2O + keratan sulfate II (core 2-linked), degradation product 8 => galactose + keratan sulfate II (core 2-linked), degradation product 9 | lysosome | 3.1.6.4, 3.2.1.18, 3.2.1.23, 3.4.16.5 | CTSA and GALNS and GLB1 and NEU1 | -
MAR07466 | H2O + keratan sulfate II (core 2-linked), degradation product 9 => F1alpha + N-acetylglucosamine | lysosome | 3.2.1.52 | HEXB or HEXD or HEXA | -
MAR07467 | F1alpha + H2O => core 6 + galactose | lysosome | 3.1.6.4, 3.2.1.18, 3.2.1.23, 3.4.16.5 | CTSA and GALNS and GLB1 and NEU1 | -
MAR07468 | core 6 + H2O => N-acetylglucosamine + Tn-antigen | lysosome | - | - | -
MAR07469 | H+ + Tn-antigen + UDP => [protein]-L-serine + UDP-N-acetyl-D-galactosamine | lysosome | 3.2.1.49 | NAGA | -
N-Acetylgalactosaminidase, Alpha- | H+ + Tn-antigen + UDP => UDP-N-acetyl-D-galactosamine + Protein-Linked Serine Or Threonine Residue (O-Glycosylation Site) | lysosome | 3.2.1.49 | NAGA | 2174888, 2551294
MAR07463 | H2O + keratan sulfate II (core 2-linked), degradation product 6 => H+ + keratan sulfate II (core 2-linked), degradation product 7 + sulfate | lysosome | 3.1.6.14 | GNS | -
MAR07464 | H2O + keratan sulfate II (core 2-linked), degradation product 7 => keratan sulfate II (core 2-linked), degradation product 8 + N-acetylglucosamine | lysosome | 3.2.1.52 | HEXB or HEXD or HEXA | -
MAR07459 | 2 H2O + keratan sulfate II (core 2-linked), degradation product 3 => H+ + keratan sulfate II (core 2-linked), degradation product 5 + N-acetylglucosamine + sulfate | lysosome | 3.2.1.52 | HEXB or HEXD or HEXA | - Closed in the default model.
MAR07484 | H2O + keratan sulfate II (core 4-linked) => keratan sulfate II (core 4-linked), degradation product 1 + N-acetylneuraminate | lysosome | 3.1.6.4, 3.2.1.18, 3.2.1.23, 3.4.16.5 | CTSA and GALNS and GLB1 and NEU1 | -
MAR07485 | H2O + keratan sulfate II (core 4-linked), degradation product 1 => H+ + keratan sulfate II (core 4-linked), degradation product 2 + sulfate | lysosome | 3.1.6.4, 3.2.1.18, 3.2.1.23, 3.4.16.5 | CTSA and GALNS and GLB1 and NEU1 | -
MAR07486 | 2 H2O + keratan sulfate II (core 4-linked), degradation product 2 => 2 galactose + keratan sulfate II (core 4-linked), degradation product 3 | lysosome | 3.1.6.4, 3.2.1.18, 3.2.1.23, 3.4.16.5 | CTSA and GALNS and GLB1 and NEU1 | -
MAR07487 | H2O + keratan sulfate II (core 4-linked), degradation product 3 => H+ + keratan sulfate II (core 4-linked), degradation product 4 + sulfate | lysosome | 3.1.6.14 | GNS | -
MAR07489 | 2 H2O + keratan sulfate II (core 4-linked), degradation product 4 => keratan sulfate II (core 2-linked), degradation product 5 + 2 N-acetylglucosamine | lysosome | 3.2.1.52 | HEXB or HEXD or HEXA | -
MAR07488 | 3 H2O + keratan sulfate II (core 4-linked), degradation product 3 => H+ + keratan sulfate II (core 2-linked), degradation product 5 + 2 N-acetylglucosamine + sulfate | lysosome | 3.2.1.52 | HEXB or HEXD or HEXA | - Closed in the default model.

Genes: FUCA2, FUCA1, AGA, ENGASE, CTSA, GALNS, GLB1, NEU1, GNS, HEXB, HEXD, HEXA, NAGA